One subsystem of KBase model GCF_000299335.2, a genome-scale metabolic model of Isoalcanivorax pacificus W11-5: 7 reactions and 10 genes.
The model file names no subsystems; reactions are grouped by the subsystem or pathway that their identifiers have in BiGG, VMH, KEGG or MetaCyc, so a group may be only a fragment of its pathway.

1. 2-phenylacetamide amidohydrolase, EC 3.5.1.4
   H2O + H+ + 2-Phenylacetamide <=> NH3 + PACT  (cytosol)
   Genes: S7S_RS10100 and S7S_RS16295
   KEGG R02540

2. 3-(2-hydroxyphenyl)propanoate,NADH2:oxygen oxidoreductase(3-hydroxylating), EC 1.14.13.4
   NADH + O2 + H+ + Melilotate => H2O + NAD + 2,3-Dihydroxyphenylpropanoate  (cytosol)
   Genes: S7S_RS05740
   KEGG R03369

3. (S)-3-hydroxyacyl-CoA:NAD+ oxidoreductase, EC 1.1.1.157, 1.1.1.35
   NAD + 4 H+ + (3S)-3-Hydroxyadipyl-CoA <=> NADH + 3-Oxoadipyl-CoA  (cytosol)
   Genes: S7S_RS11150 and S7S_RS14130 and S7S_RS12625
   KEGG R06941

4. 4-hydroxy-2-oxopentanoate pyruvate-lyase (acetaldehyde-forming), EC 4.1.3.39
   Pyruvate + Acetaldehyde <=> 4-Hydroxy-2-oxovalerate  (cytosol)
   Genes: S7S_RS07010 and S7S_RS13355
   KEGG R00750

5. (2E)-3-(3-hydroxyphenyl)prop-2-enoate,NADH:oxygen oxidoreductase (2-hydroxylating), EC 1.14.13.127
   NADH + O2 + H+ + 3-Coumaric acid => H2O + NAD + 2,3-dihydroxicinnamic acid  (cytosol)
   Genes: S7S_RS05740
   KEGG R06787

6. 3-(3-hydroxyphenyl)propanoate,NADH:oxygen oxidoreductase (2-hydroxylating), EC 1.14.13.127
   NADH + O2 + H+ + Dihydro-3-coumaric acid => H2O + NAD + 2,3-Dihydroxyphenylpropanoate  (cytosol)
   Genes: S7S_RS05740
   KEGG R06786

7. L-Phenylalanine:2-oxoglutarate aminotransferase, EC 2.6.1.1, 2.6.1.5, 2.6.1.57
   2-Oxoglutarate + L-Phenylalanine <=> L-Glutamate + Phenylpyruvate  (cytosol)
   Genes: S7S_RS04625 and S7S_RS10805
   KEGG R00694

Genes: S7S_RS10100, S7S_RS16295, S7S_RS05740, S7S_RS11150, S7S_RS14130, S7S_RS12625, S7S_RS07010, S7S_RS13355, S7S_RS04625, S7S_RS10805

Subsystem: Phenylalanine metabolism